P2_E7 (Mvgnu/glyclact): One carbon pool by folate
Organism: an organism or community that the file does not name
3 reactions and 3 genes.
The model file names no subsystems; reactions are grouped by the subsystem or pathway that their identifiers have in BiGG, VMH, KEGG or MetaCyc, so a group may be only a fragment of its pathway.

- 7,8-Dihydrofolate + H+ + NADH → NAD+ + 5,6,7,8-Tetrahydrofolate in the cytosol. Dihydrofolate reductase (NAD+) (EC 1.5.1.3), encoded by HLNFMLOO_00765.
- S Aminomethyldihydrolipoylprotein CH6NS2X + 5,6,7,8-Tetrahydrofolate → Dihydrolipolprotein H2S2X + 5,10-Methylenetetrahydrofolate + Ammonium in the cytosol. Glycine cleavage complex (EC 2.1.2.10), encoded by HLNFMLOO_04209.
- N1-(5-Phospho-D-ribosyl)glycinamide + H2O + 5,10-Methenyltetrahydrofolate → N2-Formyl-N1-(5-phospho-D-ribosyl)glycinamide + 2 H+ + 5,6,7,8-Tetrahydrofolate in the cytosol. FGFT_1, encoded by HLNFMLOO_03760.